Pathway: Taurine and hypotaurine metabolism - Xylella fastidiosa Hib4
KEGG pathway xfh00430
Organism: Xylella fastidiosa Hib4 (Prokaryotes > Bacteria > other Gammaproteobacteria > Xylella)
Projected from a reference pathway through KEGG orthologs, so not all of it need apply to this organism.
Class: Metabolism > Metabolism of other amino acids

Reactions:
L-Glutamate => 2-Oxoglutarate. L-Glutamate + NAD+ + H2O <=> 2-Oxoglutarate + Ammonia + NADH + H+ (R00243, EC 1.4.1.2). Catalysed by glutamate dehydrogenase: XFHB_04780.
Taurine => 5-L-Glutamyl-taurine. (5-L-Glutamyl)-peptide + Taurine <=> Peptide + 5-L-Glutamyl-taurine (R01687, EC 2.3.2.2). Catalysed by gamma-glutamyltranspeptidase / glutathione hydrolase: ggt (XFHB_10505).
